One subsystem of FNED7-bin-3 (celawson87/reverseEcology), a genome-scale metabolic model of an organism or community that the file does not name: 3 reactions and 7 genes.
The model file names no subsystems; reactions are grouped by the subsystem or pathway that their identifiers have in BiGG, VMH, KEGG or MetaCyc, so a group may be only a fragment of its pathway.

1. R Butane 2 3 diol NAD oxidoreductase, EC 1.1.1.4
   NAD + BDOH ⇌ NADH + H+ + ACTN  (cytosol)
   Genes: FNED7-bin-3_CDS_4155 or FNED7-bin-3_CDS_3861

2. Acetoin racemase, EC 5.1.2.4
   ACTN ⇌ (S)-Acetoin  (cytosol)
   Genes: FNED7-bin-3_CDS_4651

3. Acetoacetate:CoA ligase (AMP-forming), EC 6.2.1.16
   ATP + CoA + Acetoacetate → PPi + AMP + H+ + Acetoacetyl-CoA  (cytosol)
   Genes: FNED7-bin-3_CDS_2769 or FNED7-bin-3_CDS_1157 or FNED7-bin-3_CDS_2981 or FNED7-bin-3_CDS_3798

Subsystem: Butanoate metabolism